Cytosolic fatty acid synthesis in Saccharomyces cerevisiae S288C
Subsystem of iFF708 (Sophlechim/Modelagem-in-silico-de-plataformas-microbianas-em-escala-gen-mica), a genome-scale metabolic model of Saccharomyces cerevisiae S288C. It holds 14 reactions and 4 genes.

1. 3-hydroxyacyl-[acyl-carrier-protein] dehydrase, EC 4.2.1.61
   (R)-3-hydroxypalmitoyl-[acp]_C16H31O2SR ⇌ hexadecenoyl-[acp]_C16H29OSR  (cytosol)
   Genes: FAS1

2. Grouped fatty acid synthesis, cytosolic
   acyl-[acp]_C3H4OSR2 + 12 NADPH_C21H30N7O17P3 + 6 malonyl-[acp]_C3H3O3SR → 12 NADP(+)_C21H28N7O17P3 + myristoyl-[acp]_C14H27OSR + 6 CO2_CO2 + 6 acyl-carrier protein_HSR  (cytosol)
   Genes: ((ACB1 and ACC1) and FAS1) and FAS2

3. [Acyl-carrier-protein] malonyltransferase, EC 2.3.1.39
   malonyl-CoA_C24H38N7O19P3S + acyl-carrier protein_HSR ⇌ coenzyme A_C21H36N7O16P3S + malonyl-[acp]_C3H3O3SR  (cytosol)
   Genes: FAS1

4. [Acyl-carrier-protein] acetyltransferase, EC 2.3.1.38
   acetyl-CoA_C23H38N7O17P3S + acyl-carrier protein_HSR ⇌ acyl-[acp]_C3H4OSR2 + coenzyme A_C21H36N7O16P3S  (cytosol)
   Genes: FAS1

5. Grouped fatty acid synthesis, cytosolic
   acyl-[acp]_C3H4OSR2 + 11 NADPH_C21H30N7O17P3 + 6 malonyl-[acp]_C3H3O3SR → 11 NADP(+)_C21H28N7O17P3 + tetradecenoyl-[acp] + 6 CO2_CO2 + 6 acyl-carrier protein_HSR  (cytosol)
   Genes: ((ACB1 and ACC1) and FAS1) and FAS2

6. Acetyl-CoA carboxylase, EC 6.4.1.2
   acetyl-CoA_C23H38N7O17P3S + ATP_C10H16N5O13P3 + CO2_CO2 ⇌ phosphate_H3O4P + malonyl-CoA_C24H38N7O19P3S + ADP_C10H15N5O10P2  (cytosol)
   Genes: ACC1

7. Grouped fatty acid synthesis, cytosolic
   acyl-[acp]_C3H4OSR2 + 8 NADPH_C21H30N7O17P3 + 4 malonyl-[acp]_C3H3O3SR → decanoyl-[acp]_C10H19OSR + 8 NADP(+)_C21H28N7O17P3 + 4 CO2_CO2 + 4 acyl-carrier protein_HSR  (cytosol)
   Genes: ((ACB1 and ACC1) and FAS1) and FAS2

8. Grouped fatty acid synthesis, cytosolic
   acyl-[acp]_C3H4OSR2 + 10 NADPH_C21H30N7O17P3 + 5 malonyl-[acp]_C3H3O3SR → 10 NADP(+)_C21H28N7O17P3 + 5 CO2_CO2 + dodecanoyl-[acp]_C12H23OSR + 5 acyl-carrier protein_HSR  (cytosol)
   Genes: ((ACB1 and ACC1) and FAS1) and FAS2

9. Grouped fatty acid synthesis, cytosolic
   acyl-[acp]_C3H4OSR2 + 16 NADPH_C21H30N7O17P3 + 8 malonyl-[acp]_C3H3O3SR → 16 NADP(+)_C21H28N7O17P3 + stearoyl-[acp]_C18H35OSR + 8 CO2_CO2 + 8 acyl-carrier protein_HSR  (cytosol)
   Genes: ((ACB1 and ACC1) and FAS1) and FAS2

10. Grouped fatty acid synthesis, cytosolic
   acyl-[acp]_C3H4OSR2 + 15 NADPH_C21H30N7O17P3 + 8 malonyl-[acp]_C3H3O3SR → 15 NADP(+)_C21H28N7O17P3 + oleoyl-[acp]_C18H33OSR + 8 CO2_CO2 + 8 acyl-carrier protein_HSR  (cytosol)
   Genes: ((ACB1 and ACC1) and FAS1) and FAS2

11. Grouped fatty acid synthesis, cytosolic
   acyl-[acp]_C3H4OSR2 + 14 NADPH_C21H30N7O17P3 + 7 malonyl-[acp]_C3H3O3SR → hexadecanoyl-[acp]_C16H31OSR + 14 NADP(+)_C21H28N7O17P3 + 7 CO2_CO2 + 7 acyl-carrier protein_HSR  (cytosol)
   Genes: ((ACB1 and ACC1) and FAS1) and FAS2

12. Grouped fatty acid synthesis, cytosolic
   acyl-[acp]_C3H4OSR2 + 13 NADPH_C21H30N7O17P3 + 7 malonyl-[acp]_C3H3O3SR → 13 NADP(+)_C21H28N7O17P3 + palmitoyl-[acp]_C16H31OSR + 7 CO2_CO2 + 7 acyl-carrier protein_HSR  (cytosol)
   Genes: ((ACB1 and ACC1) and FAS1) and FAS2

13. Grouped fatty acid synthesis, cytosolic
   acyl-[acp]_C3H4OSR2 + 14 NADPH_C21H30N7O17P3 + 8 malonyl-[acp]_C3H3O3SR → 14 NADP(+)_C21H28N7O17P3 + alpha-linolenoyl-[acp]_C18H29OSR + 8 CO2_CO2 + 8 acyl-carrier protein_HSR  (cytosol)
   Genes: ((ACB1 and ACC1) and FAS1) and FAS2

14. Enoyl-[acyl-carrier-protein] reductase [NADH], EC 1.3.1.9
   acyl-[acp]_C3H4OSR2 + NAD(+)_C21H27N7O14P2 ⇌ NADH_C21H29N7O14P2 + trans-2,3-Dehydroacyl-[acp]_C3H2OSR2  (cytosol)
   Genes: FAS1

Genes: ACB1, ACC1, FAS1, FAS2